daidzein conjugates interconversion in an organism or community that the file does not name
Subsystem of Generated from BioCyc Pathway/Genome Database (bernardnguyen/RetSynth), a genome-scale metabolic model of an organism or community that the file does not name. It holds 3 reactions.

1. UDP-glucose:isoflavone 7-O-beta-D-glucosyltransferase, EC 2.4.1.170
   UDP-alpha-D-glucose + daidzein => H+ + daidzin + UDP  (CCO-CYTOSOL)

2. malonyl-CoA:isoflavone-7-O-beta-D-glucoside 6"-O-malonyltransferase, EC 2.3.1.115
   daidzin + malonyl-CoA => malonyldaidzin + coenzyme A  (CCO-CYTOSOL)

3. RXN-3588
   malonyldaidzin + H2O => H+ + malonate + daidzin  (CCO-CYTOSOL)